Onthocola_B_stercoravium_corn_gapFilled_adapted (ParkinsonLab/Chicken_microbiome): myo-inositol degradation I
Organism: an organism or community that the file does not name
3 reactions and 1 gene.

reaction | equation | compartment | EC | gene rule | PMID
3-Oxopropanoate:NAD+ oxidoreductase (decarboxylating, CoA-acetylating) | NAD + CoA + 3-Oxopropanoate -> CO2 + NADH + Acetyl-CoA | cytosol | 1.2.1.18 | k141_208_258_1694 | -
3-Oxopropanoate:NADP+ oxidoreductase (decarboxylating, CoA-acetylating) | NADP + CoA + 3-Oxopropanoate -> CO2 + NADPH + Acetyl-CoA | cytosol | 1.2.1.18 | k141_208_258_1694 | -
3-oxopropanoate:NADP+ oxidoreductase (CoA-malonylating) | NADP + CoA + 3-Oxopropanoate <-> H+ + NADPH + Malonyl-CoA | cytosol | 1.2.1.18 | k141_208_258_1694 | -